Path2Models BMID000000140518: Benzoate degradation
Organism: Escherichia coli O8 (strain IAI1)
12 reactions and 26 genes.
The model assigns no subsystems; reactions are grouped by the KEGG pathway of their KEGG reaction, so a group may be only a fragment of its pathway. Arrows are two-way because the pipeline did not curate directions.

1. (S)-3-Hydroxybutanoyl-CoA hydro-lyase (MNXR1863_i), EC 4.2.1.-, 4.2.1.116, 4.2.1.17, 4.2.1.55
   H2O + crotonoyl-CoA(4-) <-> (S)-3-hydroxybutanoyl-CoA(4-)  (intracellular)
   Genes: ECIAI1_1393 or ECIAI1_2418 or ECIAI1_4039 or MetaCyc_GJ84_1407_MONOMER

2. (S)-3-Hydroxybutanoyl-CoA:NADP+ oxidoreductase (MNXR5688_i), EC 1.1.1.157, 1.1.1.35
   H(+) + acetoacetyl-CoA(4-) + NADPH <-> (S)-3-hydroxybutanoyl-CoA(4-) + NADP(+)  (intracellular)
   Genes: ECIAI1_1395 or ECIAI1_1488 or ECIAI1_2418 or ECIAI1_4039

3. Acetyl-CoA:acetyl-CoA C-acetyltransferase (MNXR341_i), EC 2.3.1.16, 2.3.1.9
   CoA + acetoacetyl-CoA(4-) <-> 2 acetyl-CoA(4-)  (intracellular)
   Genes: ECIAI1_1489 or ECIAI1_2954

4. Succinyl-CoA:acetyl-CoA C-acyltransferase (MNXR209_i), EC 2.3.1.-, 2.3.1.16, 2.3.1.174
   CoA + 3-oxoadipyl-CoA(5-) <-> acetyl-CoA(4-) + succinyl-CoA(5-)  (intracellular)
   Genes: ECIAI1_1397 or ECIAI1_2419 or ECIAI1_4038

5. acetaldehyde:NAD+ oxidoreductase (CoA-acetylating) (MNXR353_i), EC 1.2.1.10
   H(+) + NADH(2-) + acetyl-CoA(4-) <-> CoA + acetaldehyde + NAD(+)  (intracellular)
   Genes: ECIAI1_0352 or ECIAI1_1259 or ECIAI1_2503 or MetaCyc_GJ84_1407_MONOMER or MetaCyc_GJ84_2533_MONOMER or MetaCyc_GJ84_353_MONOMER or MetaCyc_GJ84_1274_MONOMER

6. 4-hydroxy-2-oxopentanoate pyruvate-lyase (acetaldehyde-forming) (MNXR2997_i), EC 4.1.3.39
   pyruvate + acetaldehyde <-> 4-hydroxy-2-oxopentanoate  (intracellular)
   Genes: ECIAI1_0353 or MetaCyc_GJ84_354_MONOMER

7. R02601 (MNXR3976_i), EC 4.2.1.-, 4.2.1.80
   H2O + 2-Hydroxy-2,4-pentadienoate <-> 4-hydroxy-2-oxopentanoate  (intracellular)
   Genes: ECIAI1_0351 or MetaCyc_GJ84_352_MONOMER

8. benzene,NADH:oxygene 1,2-oxidoreductase (MNXR7517_i), EC 1.14.12.3
   H(+) + NADH(2-) + benzene + dioxygen <-> cis-1,2-dihydrobenzene-1,2-diol + NAD(+)  (intracellular)
   Genes: ECIAI1_2592

9. 2-Hydroxymuconate semialdehyde:NAD+ 6-oxidoreductase (MNXR55632_i), EC 1.2.1.-, 1.2.1.32, 1.2.1.85
   2-Hydroxymuconate semialdehyde + H2O + NAD(+) <-> H(+) + NADH(2-) + (3E)-2-oxohex-3-enedioate  (intracellular)
   Genes: MetaCyc_GJ84_4580_MONOMER

10. R03966 (MNXR59574_i), EC 5.3.2.-, 5.3.2.6
   (3E)-2-oxohex-3-enedioate <-> (3E)-2-oxohex-3-enedioate  (intracellular)
   Genes: ECIAI1_1464 or MetaCyc_GJ84_1484_MONOMER

11. 4-Oxalocrotonate carboxy-lyase (MNXR59375_i), EC 4.1.1.77
   H(+) + (3E)-2-oxohex-3-enedioate <-> CO(2) + 2-Hydroxy-2,4-pentadienoate  (intracellular)
   Genes: MetaCyc_GJ84_4577_MONOMER

12. 2-aminobenzenesulfonate, NADH:oxygen oxidoreductase (2,3-hydroxylating, ammonia-forming) (MNXR9716_i), EC 1.14.12.14
   2 H(+) + NADH(2-) + 2-aminobenzenesulfonate + dioxygen <-> NH4(+) + 2,3-dihydroxybenzenesulfonate + NAD(+)  (intracellular)